Cardiolipin Biosynthesis CL(14:0/22:5(4Z,7Z,10Z,13Z,16Z)/16:1(9Z)/22:6(4Z,7Z,10Z,13Z,16Z,19Z)) (SMP0299116)

Organism: Mus musculus
Category: Metabolite Pathway / Metabolic

Description
Cardiolipin (CL) is an important component of the inner mitochondrial membrane where it constitutes about 20% of the total lipid composition. It is essential for the optimal function of numerous enzymes that are involved in mitochondrial energy metabolism (Wikipedia). Cardiolipin biosynthesis occurs mainly in the mitochondria, but there also exists an alternative synthesis route for CDP-diacylglycerol that takes place in the endoplasmic reticulum. This second route may supplement this pathway. All membrane-localized enzymes are coloured dark green in the image. First, dihydroxyacetone phosphate (or glycerone phosphate) from glycolysis is used by the cytosolic enzyme glycerol-3-phosphate dehydrogenase [NAD(+)] to synthesize sn-glycerol 3-phosphate. Second, the mitochondrial outer membrane enzyme glycerol-3-phosphate acyltransferase esterifies an acyl-group to the sn-1 position of sn-glycerol 3-phosphate to form 1-acyl-sn-glycerol 3-phosphate (lysophosphatidic acid or LPA). Third, the enzyme 1-acyl-sn-glycerol-3-phosphate acyltransferase converts LPA into phosphatidic acid (PA or 1,2-diacyl-sn-glycerol 3-phosphate) by esterifying an acyl-group to the sn-2 position of the glycerol backbone. PA is then transferred to the inner mitochondrial membrane to continue cardiolipin synthesis. Fourth, magnesium-dependent phosphatidate cytidylyltransferase catalyzes the conversion of PA into CDP-diacylglycerol. Fifth, CDP-diacylglycerol--glycerol-3-phosphate 3-phosphatidyltransferase synthesizes phosphatidylglycerophosphate (PGP). Sixth, phosphatidylglycerophosphatase and protein-tyrosine phosphatase dephosphorylates PGP to form phosphatidylglycerol (PG). Last, cardiolipin synthase catalyzes the synthesis of cardiolipin by transferring a phosphatidyl group from a second CDP-diacylglycerol to PG. It requires a divalent metal cation cofactor.

References
PMID 3027100, PMID 3755721, PMID 3015943, PMID 1721057, PMID 16682971, PMID 16141072